Path2Models BMID000000140840: Biotin metabolism
Organism: Helicobacter pylori (strain G27)
17 reactions and 13 genes.
The model assigns no subsystems; reactions are grouped by the KEGG pathway of their KEGG reaction, so a group may be only a fragment of its pathway. Arrows are two-way because the pipeline did not curate directions.

1. Biotinyl-5'-AMP:apo-[carboxylase] ligase (AMP-forming), EC 6.3.4.10, 6.3.4.11, 6.3.4.15, 6.3.4.9
   H(+) + AMP + Holo-[carboxylase] <=> biotinyl-5'-AMP + Apo-[carboxylase]  (intracellular)
   Genes: HPG27_1085
   KEGG R05145

2. biotin:CoA ligase (AMP-forming), EC 6.2.1.11, 6.3.4.10, 6.3.4.11, 6.3.4.15, 6.3.4.9
   H(+) + ATP + biotin <=> diphosphate(3-) + biotinyl-5'-AMP  (intracellular)
   Genes: HPG27_1085
   KEGG R01074

3. 6-Carboxyhyxanoate:CoA ligase (AMP-forming), EC 6.2.1.14
   diphosphate(3-) + AMP + pimeloyl-CoA(5-) <=> CoA + pimelate(2-) + ATP  (intracellular)
   Genes: MetaCyc_GC38_570_MONOMER
   KEGG R03209

4. 7,8-Diaminononanoate:carbon-dioxide cyclo-ligase, EC 6.3.3.3
   3 H(+) + dethiobiotin(1-) + ADP + phosphate <=> 7,8-diaminononanoate cation + CO(2) + ATP  (intracellular)
   Genes: HPG27_26 or MetaCyc_GC38_31_MONOMER
   KEGG R03182

5. 6-Carboxyhexanoyl-CoA:L-alanine C-carboxyhexanoyltransferase (decarboxylating), EC 2.3.1.47
   H(+) + L-alanine zwitterion + pimeloyl-CoA(5-) <=> 8-amino-7-oxononanoic acid zwitterion + CoA + CO(2)  (intracellular)
   Genes: HPG27_558 or MetaCyc_GC38_570_MONOMER
   KEGG R03210

6. S-Adenosyl-L-methionine:8-amino-7-oxononanoate aminotransferase, EC 2.6.1.62
   8-amino-7-oxononanoic acid zwitterion + S-adenosyl-L-methionine <=> 7,8-diaminononanoate cation + S-adenosyl-4-methylthio-2-oxobutanoate  (intracellular)
   Genes: HPG27_923 or MetaCyc_GC38_943_MONOMER
   KEGG R03231

7. RXN-11484.c, EC 2.3.1.47
   8-amino-7-oxononanoic acid zwitterion + CO(2) + holo-[acyl-carrier protein] <=> Pimelyl-[acyl-carrier protein] + L-alanine zwitterion  (intracellular)
   Genes: HPG27_558
   KEGG R10124

8. glutaryl-[acp]-methyl-ester:malonyl-[acyl-carrier protein] C-acyltransferase (decarboxylating), EC 2.3.1.179, 2.3.1.41
   CO(2) + holo-[acyl-carrier protein] + 3-Ketopimeloyl-[acp] methyl ester <=> carboxyacetyl-[acyl-carrier protein] + Glutaryl-[acp] methyl ester  (intracellular)
   Genes: HPG27_518
   KEGG R10119

9. glutaryl-[acp]-methyl-ester:NADP+ oxidoreductase, EC 1.3.1.10
   H(+) + NADPH + Enoylglutaryl-[acp] methyl ester <=> NADP(+) + Glutaryl-[acp] methyl ester  (intracellular)
   Genes: HPG27_179
   KEGG R10118

10. 3-hydroxyglutaryl-[acp]-methyl-ester:NADP+ oxidoreductase, EC 1.1.1.100
   H(+) + NADPH + 3-Ketoglutaryl-[acp] methyl ester <=> NADP(+) + 3-Hydroxyglutaryl-[acp] methyl ester  (intracellular)
   Genes: HPG27_520
   KEGG R10116

11. 3-hydroxyglutaryl-[acp]-methyl-ester hydro-lyase, EC 4.2.1.59
   H2O + Enoylglutaryl-[acp] methyl ester <=> 3-Hydroxyglutaryl-[acp] methyl ester  (intracellular)
   Genes: HPG27_1321
   KEGG R10117

12. 3-hydroxypimeloyl-[acp]-methyl-ester:NADP+ oxidoreductase, EC 1.1.1.100
   H(+) + NADPH + 3-Ketopimeloyl-[acp] methyl ester <=> NADP(+) + 3-Hydroxypimeloyl-[acp] methyl ester  (intracellular)
   Genes: HPG27_520
   KEGG R10120

13. 3-hydroxypimeloyl-[acp]-methyl-ester hydro-lyase, EC 4.2.1.59
   H2O + Enoylpimeloyl-[acp] methyl ester <=> 3-Hydroxypimeloyl-[acp] methyl ester  (intracellular)
   Genes: HPG27_1321
   KEGG R10121

14. pimelyl-[acyl-carrier protein]-methyl-ester:NADP+ oxidoreductase, EC 1.3.1.10
   H(+) + NADPH + Enoylpimeloyl-[acp] methyl ester <=> Pimelyl-[acyl-carrier protein] methyl ester + NADP(+)  (intracellular)
   Genes: HPG27_179
   KEGG R10122

15. S-adenosyl-L-methionine:malonyl-CoA O-methyltransferase, EC 2.1.1.197
   H(+) + S-adenosyl-L-homocysteine + Malonyl-[acp] methyl ester <=> S-adenosyl-L-methionine + carboxyacetyl-[acyl-carrier protein]  (intracellular)
   Genes: HPG27_1199
   KEGG R09543

16. dethiobiotin:sulfur sulfurtransferase, EC 2.8.1.6
   2 H(+) + dethiobiotin(1-) + 2 S-adenosyl-L-methionine + 2 e(-) + a sulfur acceptor <=> biotin + 2 5'-deoxyadenosine + 2 L-methionine zwitterion  (intracellular)
   Genes: HPG27_1329
   KEGG R01078

17. malonyl-[acyl-carrier protein]-methyl-ester:malonyl-[acyl-carrier protein] C-acyltransferase, EC 2.3.1.179, 2.3.1.41
   CO(2) + holo-[acyl-carrier protein] + 3-Ketoglutaryl-[acp] methyl ester <=> carboxyacetyl-[acyl-carrier protein] + Malonyl-[acp] methyl ester  (intracellular)
   Genes: HPG27_518
   KEGG R10115